KBase model GCF_000007525.1, a genome-scale metabolic model of Bifidobacterium longum NCC2705: subsystems with one or two reactions
The model file names no subsystems; reactions are grouped by the subsystem or pathway that their identifiers have in BiGG, VMH, KEGG or MetaCyc, so a group may be only a fragment of its pathway.

1. S-ribosylhomocysteine lyase, EC 4.4.1.21
   S-Ribosylhomocysteine -> Homocysteine + 4-5-dihydroxy-2-3-pentanedione  (cytosol)
   Genes: BL1152
Subsystem: S-adenosyl-L-methionine cycle I

1. diphosphate phosphohydrolase, EC 3.6.1.1
   H2O + PPi -> 2 Phosphate + H+  (cytosol)
   Genes: BL0389
Subsystem: (aminomethyl)phosphonate degradation

1. L-Serine hydro-lyase (adding homocysteine), EC 4.2.1.22
   L-Serine + Homocysteine <-> H2O + Cystathionine  (cytosol)
   Genes: BL1156
Subsystem: Methionine Metabolism

1. Na+/Proline-L symporter
   L-Proline [extracellular space] + Na+ [extracellular space] <-> L-Proline [cytosol] + Na+ [cytosol]
   Genes: BL0602
2. calcium transport in/out via proton antiporter, EC 2.A.19.-.-
   Ca2+ [extracellular space] + H+ [cytosol] -> Ca2+ [cytosol] + H+ [extracellular space]
Subsystem: Transport, extracellular

1. ATP:acetate phosphotransferase, EC 2.7.2.1, 2.7.2.15
   ATP + Acetate <-> ADP + Acetylphosphate  (cytosol)
   Genes: BL0969
2. acetyl-CoA:phosphate acetyltransferase, EC 2.3.1.8
   Phosphate + Acetyl-CoA <-> CoA + Acetylphosphate  (cytosol)
   Genes: BL0968
Subsystem: Taurine and hypotaurine metabolism

1. H2Ot5
   H2O [cytosol] -> H2O [extracellular space]
Subsystem: Transport, Vacuolar

1. 1D-myo-Inositol 1-phosphate phosphohydrolase, EC 3.1.3.25
   H2O + Inositol 1-phosphate -> Phosphate + L-Inositol  (cytosol)
   Genes: BL1796
2. 1D-myo-Inositol 4-phosphate phosphohydrolase, EC 3.1.3.25
   H2O + Inositol 4-phosphate -> Phosphate + L-Inositol  (cytosol)
   Genes: BL1796
Subsystem: Inositol phosphate metabolism

1. dihydroorotic acid (menaquinone-8), EC 1.3.3.1
   S-Dihydroorotate + Menaquinone 8 -> Orotate + Menaquinol 8  (cytosol)
   Genes: (BL0789 and BL0790) or (BL1213 and BL1265)
Subsystem: Purine and Pyrimidine Biosynthesis

1. (S)-3-Hydroxybutanoyl-CoA:NAD+ oxidoreductase, EC 1.1.1.211, 1.1.1.35
   NAD + (S)-3-Hydroxybutyryl-CoA <-> NADH + H+ + Acetoacetyl-CoA  (cytosol)
   Genes: BL0058
Subsystem: Fatty Acid Degradation

1. glycerol transport in/out via diffusion reversible
   Glycerol [cytosol] <-> Glycerol [extracellular space]
   Genes: BL0410
Subsystem: glycerol degradation I

1. Undecaprenyl-diphospho-N-acetylmuramoyl-(N-acetylglucosamine)-, EC 6.3.1.2
   ATP + NH3 + Undecaprenyl-diphospho-N-acetylmuramoyl-(N-acetylglucosamine)-L-alanyl-D-glutamyl-L-lysyl-D-alanyl-D-alanine -> ADP + Phosphate + H+ + Undecaprenyl-diphospho-N-acetylmuramoyl-(N-acetylglucosamine)-L-alanyl-D-glutaminyl-L-lysyl-D-alanyl-D-alanine  (cytosol)
   Genes: BL1302 and BL1076
Subsystem: Peptidoglycan Metabolism

1. ATP:lipoate adenylyltransferase, EC 2.7.7.63
   ATP + Lipoate <-> PPi + Lipoyl-AMP  (cytosol)
   Genes: BL1217
Subsystem: Lipoic acid metabolism

1. GTP 7,8-8,9-dihydrolase, EC 3.5.4.16
   H2O + GTP -> Formate + H+ + 7,8-Dihydroneopterin 3'-triphosphate  (cytosol)
   Genes: BL1683
2. 1,4-dihydroxy-2-naphthoate octaprenyltransferase, EC 2.5.1.74
   1-4-Dihydroxy-2-naphthoate + Farnesylfarnesylgeraniol -> CO2 + PPi + 2-Demethylmenaquinol 8  (cytosol)
Subsystem: superpathway of chorismate metabolism

1. 6-Amino-2-oxohexanoate cyclation
   2-Oxo-6-aminocaproate -> H2O + H+ + delta1-Piperideine-2-carboxylate  (cytosol)
Subsystem: Lysine degradation

1. D-fructose-1,6-bisphosphate D-glyceraldehyde-3-phosphate-lyase (glycerone-phosphate-forming), EC 4.1.2.13
   D-fructose-1,6-bisphosphate <-> Glycerone-phosphate + Glyceraldehyde3-phosphate  (cytosol)
   Genes: BL0550
Subsystem: Methane metabolism

1. carbonate hydro-lyase (carbon-dioxide-forming), EC 4.2.1.1
   H+ + H2CO3 <-> H2O + CO2  (cytosol)
   Genes: BL0616
Subsystem: Nitrogen metabolism

1. fumarate reductase, EC 1.3.99.1
   Fumarate + Menaquinol 8 <-> Succinate + Menaquinone 8  (cytosol)
   Genes: BL0938 or (BL0939 and BL0938)
2. fumarate reductase, EC 1.3.99.1
   Fumarate + 2-Demethylmenaquinol 8 <-> Succinate + 2-Demethylmenaquinone 8  (cytosol)
   Genes: BL0938 or (BL0939 and BL0938)
Subsystem: Citric Acid Cycle

1. aldehyde dehydrogenase (glyoxylate, NAD)
   H2O + NAD + Glyoxalate <-> NADH + 2 H+ + Oxalate  (cytosol)
   Genes: BL1124
2. 2-Phosphoglycolate phosphohydrolase, EC 3.1.3.18
   H2O + 2-Phosphoglycolate -> Phosphate + Glycolate  (cytosol)
   Genes: BL0744
Subsystem: Glyoxylate and dicarboxylate metabolism

1. D-Fructose 1-phosphate D-glyceraldehyde-3-phosphate-lyase, EC 4.1.2.13
   D-fructose-1-phosphate <-> Glycerone-phosphate + D-Glyceraldehyde  (cytosol)
   Genes: BL0550
Subsystem: Fructose and mannose metabolism

1. L-cysteinylglycine dipeptidase, EC 3.4.11.1, 3.4.11.2, 3.4.11.23
   H2O + Cys-Gly <-> Glycine + L-Cysteine  (cytosol)
   Genes: BL1732 or BL1191 or BL1142 or BL1142
2. glutathione gamma-glutamylaminopeptidase, EC 2.3.2.2, 3.4.19.13
   L-Glutamate + Cys-Gly -> H2O + GSH  (cytosol)
Subsystem: Glutathione metabolism

1. rxn11040, EC 1.1.1.343, 1.1.1.44
   NAD + 6-Phospho-D-gluconate <-> NADH + CO2 + D-Ribulose5-phosphate  (cytosol)
   Genes: BL0444
Subsystem: heterolactic fermentation

1. F(1)-ATPase, EC 3.6.3.14, 7.1.2.2
   ADP [cytosol] + Phosphate [cytosol] + 4 H+ [extracellular space] <-> H2O [cytosol] + ATP [cytosol] + 3 H+ [cytosol]
   Genes: BL0357 and BL0360 and BL0358 and BL0356 and BL0359
Subsystem: ATP biosynthesis

1. alanine racemase, EC 5.1.1.1
   L-Alanine <-> D-Alanine  (cytosol)
   Genes: BL1149
2. D-AlanineD-Alanine ligase (ADP-forming), EC 6.3.2.4
   ATP + 2 D-Alanine -> ADP + Phosphate + H+ + Ala-Ala  (cytosol)
Subsystem: D-Alanine metabolism

1. Acetoacetate:CoA ligase (AMP-forming), EC 6.2.1.16
   ATP + CoA + Acetoacetate -> PPi + AMP + H+ + Acetoacetyl-CoA  (cytosol)
   Genes: BL1501 and BL0858 and BL0266 and BL1748
Subsystem: Butanoate metabolism

1. UDP-N-acetyl-D-glucosamine:undecaprenyl-phosphate N-acetyl-D-glucosamine phosphotransferase, EC 2.7.8.33
   UDP-N-acetylglucosamine + Undecaprenylphosphate <-> UMP + Undecaprenyl diphospho N-acetyl-glucosamine  (cytosol)
   Genes: BL1721
Subsystem: enterobacterial common antigen biosynthesis

1. fumarate reductase complex (i.e. FRD, involved in anaerobic respiration, repressed in aerobic respiration), EC 1.3.5.1, 1.3.99.1
   Succinate + Ubiquinone-8 <-> Fumarate + Ubiquinol-8  (cytosol)
   Genes: BL0938 or (BL0939 and BL0938)
Subsystem: aerobic respiration I (cytochrome c)

1. acyl-coenzyme A ligase, EC 6.2.1.3
   ATP + CoA + ocdca -> PPi + AMP + H+ + strcoa  (cytosol)
   Genes: BL1501 and BL0858 and BL0266 and BL1748
2. acyl-coenzyme A ligase, EC 6.2.1.3
   ATP + CoA + Myristic acid -> PPi + AMP + H+ + Myristoyl-CoA  (cytosol)
   Genes: BL1501 and BL0858 and BL0266 and BL1748
Subsystem: long-chain fatty acid activation

1. 3-Hydroxy-2-methylpropanoate:NAD+ oxidoreductase, EC 1.1.1.31
   NAD + 3-Hydroxyisobutyrate <-> NADH + H+ + 3-Oxo-2-methylpropanoate  (cytosol)
   Genes: BL0058
2. 3-isopropylmalate dehydrogenase
   NAD + 2-Isopropylmalate -> NADH + CO2 + 4MOP  (cytosol)
Subsystem: Valine, leucine, and isoleucine metabolism

1. Succinate:(acceptor) oxidoreductase, EC 1.3.99.1
   Fumarate + FADH2 -> FAD + Succinate + H+  (cytosol)
   Genes: BL0939 and BL0938
Subsystem: Carbon fixation pathways in prokaryotes

1. Glycerol:NAD+ oxidoreductase, EC 1.1.1.-, 1.1.1.1, 1.1.1.21
   NAD + Glycerol <-> NADH + H+ + D-Glyceraldehyde  (cytosol)
   Genes: BL1575
2. D-Glyceraldehyde:NAD+ oxidoreductase, EC 1.2.1.3
   H2O + NAD + D-Glyceraldehyde -> NADH + 2 H+ + Glycerate  (cytosol)
   Genes: BL1124
Subsystem: Glycerolipid metabolism

1. potassium transport out via proton antiport, EC 2.A.37.-.-
   H+ [extracellular space] + K+ [cytosol] <-> H+ [cytosol] + K+ [extracellular space]
   Genes: BL1045 or BL1046
Subsystem: Channel-type facilitator

1. adenylate kinase (Inorganic triphosphate)
   AMP + Triphosphate <-> ADP + PPi  (cytosol)
   Genes: BL1601
Subsystem: Nucleotide Metabolism

1. (S)-dihydroorotate:quinone oxidoreductase, EC 1.3.3.1, 1.3.5.2
   S-Dihydroorotate + Ubiquinone-8 -> Orotate + Ubiquinol-8  (cytosol)
   Genes: (BL0789 and BL0790) or (BL1213 and BL1265)
Subsystem: superpathway of histidine, purine, and pyrimidine biosynthesis

1. Ferredoxin:NADP+ oxidoreductase, EC 1.18.1.2
   NADP + H+ + Reducedferredoxin <-> NADPH + Oxidizedferredoxin  (cytosol)
   Genes: BL0552
Subsystem: Respiration

1. S-adenosyl-L-methionine:(E)-prop-1-ene-1,2,3-tricarboxylate 2'-O-methyltransferase, EC 2.1.1.144
   S-Adenosyl-L-methionine + trans-Aconitate <-> S-Adenosyl-homocysteine + (E)-3-(Methoxycarbonyl)pent-2-enedioate  (cytosol)
   Genes: BL0060
Subsystem: Alternate Carbon

1. glycinamide ribonucleotide transformylase, EC 2.1.2.-
   ATP + Formate + GAR -> ADP + Phosphate + H+ + N-Formyl-GAR  (cytosol)
   Genes: BL1105
Subsystem: superpathway of purine nucleotides de novo biosynthesis II

1. D-glucose-6-phosphate:NADP+ 1-oxidoreductase, EC 1.1.1.363, 1.1.1.49
   NADP + D-glucose-6-phosphate <-> NADPH + H+ + 6-phospho-D-glucono-1-5-lactone  (cytosol)
   Genes: BL0440
Subsystem: pentose phosphate pathway (oxidative branch) I

1. fatty-acid--CoA ligase (octadecenoate)
   ATP + CoA + octadecenoate -> PPi + AMP + Octadecenoyl-CoA  (cytosol)
   Genes: BL1501 and BL0858 and BL0266 and BL1748
Subsystem: Fatty acid activation

1. ATP diphosphohydrolase (phosphate-forming), EC 3.6.1.5
   2 Phosphate + 3 H+ + UMP -> 2 H2O + UTP  (cytosol)
Subsystem: UTP and CTP dephosphorylation II

1. b-ketoacyl synthetase (n-C14:0)
   12 NADPH + Acetyl-CoA + 17 H+ + 6 Malonyl-CoA -> 5 H2O + 12 NADP + 7 CoA + 6 CO2 + Myristic acid  (cytosol)
Subsystem: Lipids

1. heptosyltransferase I (LPS core synthesis), EC 2.4.-.-
   3 H+ + kdo2-lipid a + ADP-L-glycero-D-manno-heptose -> ADP + heptosyl-kdo2-lipidA  (cytosol)
2. heptosyltransferase II (LPS core synthesis), EC 2.-.-.-
   ADP-L-glycero-D-manno-heptose + heptosyl-kdo2-lipidA -> ADP + heptosyl-heptosyl-kdo2-lipidA  (cytosol)
Subsystem: Lipid A-core biosynthesis (E. coli K-12)

1. Fatty acid biosynthesis (n-C18:0)
   8 H2O + 16 NADP + 7 CO2 + 7 ACP + Octadecanoyl-ACP -> 16 NADPH + 15 H+ + Acetoacetyl-ACP + 7 Malonyl-acyl-carrierprotein-  (cytosol)
2. b-ketoacyl synthetase (n-C18:1)
   15 NADPH + Acetyl-CoA + 22 H+ + 8 Malonyl-CoA -> 7 H2O + 15 NADP + 9 CoA + 8 CO2 + octadecenoate  (cytosol)
Subsystem: Fatty acid synthesis

1. (S)-3-methyl-2-oxopentanoate:NAD+ 2-oxidoreductase (CoA-methylbutanoylating), EC 1.2.1.-, 1.2.1.25
   NAD + CoA + 3MOP -> NADH + CO2 + 2-Methylbutyryl-CoA  (cytosol)
Subsystem: L-isoleucine degradation I

1. diaminopimelate dehydrogenase
   NADPH + NH3 + 2 H+ + tetrahydrodipicolinate -> NADP + meso-2,6-Diaminopimelate  (cytosol)
Subsystem: Threonine and Lysine Metabolism

1. 4-methyl-2-oxopentanoate:NAD+ oxidoreductase (CoA-mehtylpropanoylating), EC 1.2.1.25
   NAD + CoA + 4MOP -> NADH + CO2 + Isovaleryl-CoA  (cytosol)
Subsystem: L-leucine degradation I

1. trans-hexaprenyltranstransferase, EC 2.5.1.-, 2.5.1.30
   Isopentenyldiphosphate + all-trans-Hexaprenyl diphosphate -> PPi + H+ + all-trans-Heptaprenyl diphosphate  (cytosol)
Subsystem: Teichoic acid biosynthesis

1. L-Aspartate-4-semialdehyde hydro-lyase (adding pyruvate and cyclizing), EC 4.2.1.52
   Pyruvate + L-Aspartate4-semialdehyde -> 2 H2O + H+ + Dihydrodipicolinate  (cytosol)
Subsystem: L-lysine biosynthesis I

1. D-arabinose aldose-ketose-isomerase, EC 5.3.1.3
   D-Ribulose -> D-Arabinose  (cytosol)
Subsystem: D-arabinose degradation II